Organism: Saccharomyces cerevisiae S288C
Source: YMDB

Proteins
Probable 1-acyl-sn-glycerol-3-phosphate acyltransferase (SLC1, YDL052C, P33333); Glycerol-3-phosphate O-acyltransferase 1 (GPT1, YBL011W, P32784); Glycerol-3-phosphate O-acyltransferase 2 (GPT2, YKR067W, P36148); Lysophospholipid acyltransferase (ALE1, YOR175C, Q08548); CDP-diacylglycerol--glycerol-3-phosphate 3-phosphatidyltransferase (PGS1, YCL004W, P25578); Phosphatidate cytidylyltransferase (CDS1, YBR029C, P38221); Cardiolipin synthase (CRD1, YDL142C, Q07560); Lipase 5 (TGL5, YOR081C, Q12043); Lipase 4 (TGL4, YKR089C, P36165); Phosphatidylglycerophosphatase GEP4, mitochondrial (GEP4, YHR100C, P38812); Taz1p (N1NWI7); Cld1p (N1P9W4); Mitochondrial distribution and morphology protein 35 (MDM35, YKL053C-A, O60200); Mitochondrial distribution and morphology protein 10 (MDM10, YAL010C, P18409); Maintenance of mitochondrial morphology protein 1 (MMM1, YLL006W, P41800); Mitochondrial distribution and morphology protein 34 (MDM34, YGL219C, P53083); Phosphatidate cytidylyltransferase, mitochondrial (TAM41, YGR046W, P53230); Protein UPS1, mitochondrial (UPS1, YLR193C, Q05776); Lysophosphatidic acid:oleoyl-CoA acyltransferase 1 (LOA1, YPR139C, Q06508); Mitochondrial distribution and morphology protein 12 (MDM12, YOL009C, Q92328)

Metabolites
Coenzyme A; Glycerol 3-phosphate; Pyrophosphate; LPA(16:0/0:0); Cytidine triphosphate; Palmityl-CoA; Dihydroxyacetone phosphate; Cytidine monophosphate; NADPH; NADP; hexadec-2-enoyl-CoA; palmitoyl-CoA; hydron; water; phosphate; PA(16:0/16:1(9Z)); CL(14:1(9Z)/15:1(9Z)/15:1(11Z)/20:1(13Z)); 1-MLCL(0:0/16:0/16:0/16:0); 2-MLCL(16:0/16:0/16:0/0:0); CDP-DG(14:1(9Z)/15:1(9Z)); CDP-DG(15:1(11Z)/20:1(13Z)); PA(14:1(9Z)/15:1(9Z)); PGP(16:0/16:0); PG(16:0/16:0); Glycerone phosphate

Reactions of these enzymes among the pathway's metabolites
1. PA(14:1(9Z)/15:1(9Z)) + Hydrogen Ion + Cytidine triphosphate => Pyrophosphate + CDP-DG(14:1(9Z)/15:1(9Z)); enzyme: Phosphatidate cytidylyltransferase (CDS1), Phosphatidate cytidylyltransferase, mitochondrial (TAM41)
2. CDP-DG(14:1(9Z)/15:1(9Z)) + Glycerol 3-phosphate => PGP(16:0/16:0) + Hydrogen Ion + Cytidine monophosphate; enzyme: CDP-diacylglycerol--glycerol-3-phosphate 3-phosphatidyltransferase (PGS1)
3. PGP(16:0/16:0) + water => phosphate + PG(16:0/16:0); enzyme: Phosphatidylglycerophosphatase GEP4, mitochondrial (GEP4)
4. PG(16:0/16:0) + CDP-DG(15:1(11Z)/20:1(13Z)) => Cytidine monophosphate + Hydrogen Ion + CL(14:1(9Z)/15:1(9Z)/15:1(11Z)/20:1(13Z)); enzyme: Cardiolipin synthase (CRD1)
5. CL(14:1(9Z)/15:1(9Z)/15:1(11Z)/20:1(13Z)) => 1-MLCL(0:0/16:0/16:0/16:0); enzyme: Cld1p (N1P9W4)
6. 2-MLCL(16:0/16:0/16:0/0:0) => CL(14:1(9Z)/15:1(9Z)/15:1(11Z)/20:1(13Z)); enzyme: Taz1p (N1NWI7)

Pathway: Cardiolipin Biosynthesis CL(14:1(9Z)/15:1(9Z)/15:1(11Z)/20:1(13Z)) (PW010908)